A KEGG organism pathway
Organism: Pseudomonas nitroreducens (Prokaryotes > Bacteria > other Gammaproteobacteria > Pseudomonas) (part 1 of 3)
Genes are placed on KEGG's reference pathway by orthology. The organism may not use every step.

Reaction sequence 1 (genes listed for only part of it):
Step 1: Catechol <=> 2-Hydroxymuconate semialdehyde. Catechol + Oxygen <=> 2-Hydroxymuconate semialdehyde (R00816, EC 1.13.11.2). Catalysed by catechol 2,3-dioxygenase: G5B91_07415.
Step 2: 2-Hydroxymuconate semialdehyde <=> 2-Hydroxymuconate. 2-Hydroxymuconate semialdehyde + NAD+ + H2O <=> 2-Hydroxymuconate + NADH + H+ (R02762, EC 1.2.1.85). Catalysed by aminomuconate-semialdehyde/2-hydroxymuconate-6-semialdehyde dehydrogenase: G5B91_07420.
Step 3: 2-Hydroxymuconate <=> gamma-Oxalocrotonate (R03966, EC 5.3.2.6). Catalysed by 4-oxalocrotonate tautomerase: G5B91_07445, G5B91_15520, G5B91_19995.
Step 4: gamma-Oxalocrotonate <=> 2-Hydroxy-2,4-pentadienoate. gamma-Oxalocrotonate <=> 2-Hydroxy-2,4-pentadienoate + CO2 (R02602, EC 4.1.1.77). Catalysed by 2-oxo-3-hexenedioate decarboxylase: dmpH (G5B91_07440).
Step 5: 2-Hydroxy-2,4-pentadienoate <=> 4-Hydroxy-2-oxopentanoate. 2-Hydroxy-2,4-pentadienoate + H2O <=> 4-Hydroxy-2-oxopentanoate (R02601, EC 4.2.1.80). Catalysed by 2-keto-4-pentenoate hydratase: G5B91_10095; 2-oxopent-4-enoate/cis-2-oxohex-4-enoate hydratase: dmpE (G5B91_07425).
Step 6: 4-Hydroxy-2-oxopentanoate <=> Pyruvate + Acetaldehyde. Acetaldehyde + Pyruvate <=> 4-Hydroxy-2-oxopentanoate (R00750, EC 4.1.3.39). Catalysed by 4-hydroxy 2-oxovalerate aldolase: dmpG (G5B91_07435).
Step 7: Acetaldehyde <=> Acetyl-CoA. Acetaldehyde + CoA + NAD+ <=> Acetyl-CoA + NADH + H+ (R00228, EC 1.2.1.10). Catalysed by acetaldehyde dehydrogenase: G5B91_07430.
Step 8: New starting compound: 4-Methylcatechol <=> 2-Hydroxy-5-methyl-cis,cis-muconic semialdehyde. 4-Methylcatechol + Oxygen <=> 2-Hydroxy-5-methyl-cis,cis-muconic semialdehyde (R05295, EC 1.13.11.2). Catalysed by catechol 2,3-dioxygenase: G5B91_07415.
Step 9: 2-Hydroxy-5-methyl-cis,cis-muconic semialdehyde <=> 2-Hydroxy-5-methyl-cis,cis-muconate. 2-Hydroxy-5-methyl-cis,cis-muconic semialdehyde + NAD+ + H2O <=> 2-Hydroxy-5-methyl-cis,cis-muconate + NADH + H+ (R05353, EC 1.2.1.85). Catalysed by aminomuconate-semialdehyde/2-hydroxymuconate-6-semialdehyde dehydrogenase: G5B91_07420.
Step 10: 2-Hydroxy-5-methyl-cis,cis-muconate <=> 2-Oxo-5-methyl-cis-muconate (R05389, EC 5.3.2.6). Catalysed by 4-oxalocrotonate tautomerase: G5B91_07445, G5B91_15520, G5B91_19995.
Step 11: 2-Oxo-5-methyl-cis-muconate <=> 2-Hydroxy-cis-hex-2,4-dienoate. 2-Oxo-5-methyl-cis-muconate <=> 2-Hydroxy-cis-hex-2,4-dienoate + CO2 (R05374, EC 4.1.1.77). Catalysed by 2-oxo-3-hexenedioate decarboxylase: dmpH.
Step 12: 2-Hydroxy-cis-hex-2,4-dienoate <=> 4-Hydroxy-2-oxohexanoic acid. 2-Hydroxy-cis-hex-2,4-dienoate + H2O <=> 4-Hydroxy-2-oxohexanoic acid (R05864, EC 4.2.1.132). Catalysed by 2-oxopent-4-enoate/cis-2-oxohex-4-enoate hydratase: dmpE.
Step 13: 4-Hydroxy-2-oxohexanoic acid <=> Pyruvate + Propanal. Reaction R05298. No gene is listed for this step.
Step 14: Propanal <=> Propanoyl-CoA. Reaction R09097. No gene is listed for this step.

Reaction sequence 2 (genes listed for only part of it):
Step 1: L-Lysine <=> 5-Aminopentanamide. L-Lysine + Oxygen <=> 5-Aminopentanamide + CO2 + H2O (R00449, EC 1.13.12.2). Catalysed by lysine 2-monooxygenase: G5B91_14560.
Step 2: 5-Aminopentanamide <=> 5-Aminopentanoate. 5-Aminopentanamide + H2O <=> 5-Aminopentanoate + Ammonia (R02273, EC 3.5.1.30). Catalysed by 5-aminopentanamidase: G5B91_14555, G5B91_31890.
Step 3: 5-Aminopentanoate <=> 5-Oxopentanoate. 5-Aminopentanoate + 2-Oxoglutarate <=> 5-Oxopentanoate + L-Glutamate (R02274, EC 2.6.1.48). Catalysed by 5-aminovalerate/4-aminobutyrate aminotransferase: gabT (G5B91_01750).
Step 4: 5-Oxopentanoate <=> Glutarate. 5-Oxopentanoate + NAD+ + H2O <=> Glutarate + NADH + H+ (R02401, EC 1.2.1.20). Catalysed by succinate-semialdehyde dehydrogenase / glutarate-semialdehyde dehydrogenase: gabD (G5B91_01745), G5B91_34815.
Step 5: Glutarate + 2-Oxoglutarate <=> (S)-2-Hydroxyglutarate + Succinate. Reaction R12216. No gene is listed for this step.
Step 6: (S)-2-Hydroxyglutarate <=> 2-Oxoglutarate. Reaction R12217. No gene is listed for this step.
Step 7: From the product of step 4: Glutarate <=> Glutaryl-CoA. Glutarate + Succinyl-CoA <=> Glutaryl-CoA + Succinate (R13035, EC 2.8.3.-). Catalysed by glutaryl-CoA transferase: G5B91_15690, G5B91_27595, G5B91_30060.
Step 8: Glutaryl-CoA <=> Crotonoyl-CoA. Glutaryl-CoA + Electron-transferring flavoprotein <=> Crotonoyl-CoA + Reduced electron-transferring flavoprotein + CO2 (R02488, EC 1.3.8.6). Catalysed by glutaryl-CoA dehydrogenase: G5B91_30055.
Step 9: Crotonoyl-CoA <=> (S)-3-Hydroxybutanoyl-CoA. (S)-3-Hydroxybutanoyl-CoA <=> Crotonoyl-CoA + H2O (R03026, EC 4.2.1.17). Catalysed by enoyl-CoA hydratase: G5B91_15675, G5B91_17185; 3-hydroxyacyl-CoA dehydrogenase / enoyl-CoA hydratase / 3-hydroxybutyryl-CoA epimerase: G5B91_11705; 3-hydroxyacyl-CoA dehydrogenase / enoyl-CoA hydratase / 3-hydroxybutyryl-CoA epimerase / enoyl-CoA isomerase: fadB (G5B91_22025).
Step 10: (S)-3-Hydroxybutanoyl-CoA <=> Acetoacetyl-CoA. (S)-3-Hydroxybutanoyl-CoA + NAD+ <=> Acetoacetyl-CoA + NADH + H+ (R01975, EC 1.1.1.35). Catalysed by 3-hydroxyacyl-CoA dehydrogenase / enoyl-CoA hydratase / 3-hydroxybutyryl-CoA epimerase: G5B91_11705; 3-hydroxyacyl-CoA dehydrogenase / enoyl-CoA hydratase / 3-hydroxybutyryl-CoA epimerase / enoyl-CoA isomerase: fadB; 3-hydroxyacyl-CoA dehydrogenase: G5B91_00365, G5B91_06915.
Step 11: Acetoacetyl-CoA <=> Acetyl-CoA. 2 Acetyl-CoA <=> CoA + Acetoacetyl-CoA (R00238, EC 2.3.1.16, 2.3.1.9). Catalysed by acetyl-CoA C-acetyltransferase: G5B91_06910, G5B91_07220, G5B91_11700, G5B91_13250, G5B91_15050, G5B91_17125, G5B91_26620, G5B91_27325, G5B91_28055, G5B91_28660; acetyl-CoA acyltransferase: G5B91_06910, G5B91_27325, G5B91_09780, fadA (G5B91_22020).

Reaction sequence 3:
Step 1: Benzoate <=> (1R,6S)-1,6-Dihydroxycyclohexa-2,4-diene-1-carboxylate. Benzoate + NADH + H+ + Oxygen <=> (1R,6S)-1,6-Dihydroxycyclohexa-2,4-diene-1-carboxylate + NAD+ (R05621, EC 1.14.12.10). Catalysed by benzoate/toluate 1,2-dioxygenase subunit alpha: benA (G5B91_12935), benA (G5B91_33225); benzoate/toluate 1,2-dioxygenase subunit beta: benB (G5B91_12940), benB (G5B91_33230); benzoate/toluate 1,2-dioxygenase reductase component: G5B91_12945, G5B91_33235.
Step 2: (1R,6S)-1,6-Dihydroxycyclohexa-2,4-diene-1-carboxylate <=> Catechol. (1R,6S)-1,6-Dihydroxycyclohexa-2,4-diene-1-carboxylate + NAD+ <=> Catechol + NADH + CO2 + H+ (R00813, EC 1.3.1.25). Catalysed by dihydroxycyclohexadiene carboxylate dehydrogenase: G5B91_12950, G5B91_33240.
Step 3: New starting compound: Toluate <=> cis-1,2-Dihydroxy-4-methylcyclohexa-3,5-diene-1-carboxylate. Toluate + Oxygen + NADH + H+ <=> cis-1,2-Dihydroxy-4-methylcyclohexa-3,5-diene-1-carboxylate + NAD+ (R05290, EC 1.14.12.-). Catalysed by benzoate/toluate 1,2-dioxygenase subunit alpha: benA; benzoate/toluate 1,2-dioxygenase subunit beta: benB; benzoate/toluate 1,2-dioxygenase reductase component: G5B91_12945, G5B91_33235.
Step 4: cis-1,2-Dihydroxy-4-methylcyclohexa-3,5-diene-1-carboxylate <=> 4-Methylcatechol. cis-1,2-Dihydroxy-4-methylcyclohexa-3,5-diene-1-carboxylate + NAD+ <=> 4-Methylcatechol + CO2 + NADH + H+ (R05292, EC 1.3.1.67). Catalysed by dihydroxycyclohexadiene carboxylate dehydrogenase: G5B91_12950, G5B91_33240.
Step 5: New starting compound: o-Toluate <=> 1,2-Dihydroxy-6-methylcyclohexa-3,5-dienecarboxylate. o-Toluate + Oxygen + NADH + H+ <=> 1,2-Dihydroxy-6-methylcyclohexa-3,5-dienecarboxylate + NAD+ (R05428, EC 1.14.12.-). Catalysed by benzoate/toluate 1,2-dioxygenase subunit alpha: benA; benzoate/toluate 1,2-dioxygenase subunit beta: benB; benzoate/toluate 1,2-dioxygenase reductase component: G5B91_12945, G5B91_33235.
Step 6: 1,2-Dihydroxy-6-methylcyclohexa-3,5-dienecarboxylate <=> 2,3-Dihydroxytoluene. 1,2-Dihydroxy-6-methylcyclohexa-3,5-dienecarboxylate + NAD+ <=> 2,3-Dihydroxytoluene + NADH + CO2 + H+ (R05314, EC 1.3.1.68). Catalysed by dihydroxycyclohexadiene carboxylate dehydrogenase: G5B91_12950, G5B91_33240.
Step 7: New starting compound: m-Methylbenzoate <=> 1,6-Dihydroxy-5-methylcyclohexa-2,4-dienecarboxylate. m-Methylbenzoate + NADH + Oxygen + H+ <=> 1,6-Dihydroxy-5-methylcyclohexa-2,4-dienecarboxylate + NAD+ (R05665, EC 1.14.12.-). Catalysed by benzoate/toluate 1,2-dioxygenase subunit alpha: benA; benzoate/toluate 1,2-dioxygenase subunit beta: benB; benzoate/toluate 1,2-dioxygenase reductase component: G5B91_12945, G5B91_33235.
Step 8: 1,6-Dihydroxy-5-methylcyclohexa-2,4-dienecarboxylate <=> 2,3-Dihydroxytoluene. 1,6-Dihydroxy-5-methylcyclohexa-2,4-dienecarboxylate + NAD+ <=> 2,3-Dihydroxytoluene + CO2 + NADH + H+ (R05309, EC 1.3.1.-). Catalysed by dihydroxycyclohexadiene carboxylate dehydrogenase: G5B91_12950, G5B91_33240.

Reaction sequence 4:
Step 1: Oxaloacetate + Propanoyl-CoA <=> 2-Methylcitrate. 2-Methylcitrate + CoA <=> Propanoyl-CoA + Oxaloacetate + H2O (R00931, EC 2.3.3.5). Catalysed by 2-methylcitrate synthase: prpC (G5B91_04700).
Step 2: 2-Methylcitrate <=> 2-Methyl-trans-aconitate. 2-Methylcitrate <=> 2-Methyl-trans-aconitate + H2O (R11263, EC 4.2.1.117). Catalysed by 2-methylcitrate dehydratase (2-methyl-trans-aconitate forming): acnD (G5B91_04695).
Step 3: 2-Methyl-trans-aconitate <=> (Z)-But-2-ene-1,2,3-tricarboxylate (R11264, EC 5.3.3.-). Catalysed by 2-methylaconitate isomerase: prpF (G5B91_04690).
Step 4: (Z)-But-2-ene-1,2,3-tricarboxylate <=> (2S,3R)-3-Hydroxybutane-1,2,3-tricarboxylate. (2S,3R)-3-Hydroxybutane-1,2,3-tricarboxylate <=> (Z)-But-2-ene-1,2,3-tricarboxylate + H2O (R04425, EC 4.2.1.99). Catalysed by aconitate hydratase 2 / 2-methylisocitrate dehydratase: acnB (G5B91_11965); aconitate hydratase A / 2-methylisocitrate dehydratase: acnA (G5B91_20295).
Step 5: (2S,3R)-3-Hydroxybutane-1,2,3-tricarboxylate <=> Succinate. (2S,3R)-3-Hydroxybutane-1,2,3-tricarboxylate <=> Pyruvate + Succinate (R00409, EC 4.1.3.30). Catalysed by isocitrate/methylisocitrate lyase: G5B91_18325; methylisocitrate lyase: prpB (G5B91_04705).
Step 6: Succinate <=> Fumarate. Quinone + Succinate <=> Hydroquinone + Fumarate (R02164, EC 1.3.5.1). Catalysed by succinate dehydrogenase flavoprotein subunit: G5B91_13500; succinate dehydrogenase iron-sulfur subunit: G5B91_13505; succinate dehydrogenase cytochrome b subunit: sdhC (G5B91_13490); succinate dehydrogenase membrane anchor subunit: sdhD (G5B91_13495).
Step 7: Fumarate <=> (S)-Malate. (S)-Malate <=> Fumarate + H2O (R01082, EC 4.2.1.2). Catalysed by fumarate hydratase, class I: G5B91_26870; fumarate hydratase, class II: G5B91_05800, G5B91_09920.
Step 8: (S)-Malate <=> Oxaloacetate. (S)-Malate + Quinone <=> Oxaloacetate + Hydroquinone (R00361, EC 1.1.5.4). Catalysed by malate dehydrogenase (quinone): mqo (G5B91_15205), mqo (G5B91_26715).

Reaction sequence 5:
Step 1: D-Fructose 6-phosphate + D-Glyceraldehyde 3-phosphate <=> D-Erythrose 4-phosphate + D-Xylulose 5-phosphate (R01067, EC 2.2.1.1). Catalysed by transketolase: tkt (G5B91_29965).
Step 2: D-Erythrose 4-phosphate + D-Fructose 6-phosphate <=> Sedoheptulose 7-phosphate + D-Glyceraldehyde 3-phosphate. Sedoheptulose 7-phosphate + D-Glyceraldehyde 3-phosphate <=> D-Erythrose 4-phosphate + D-Fructose 6-phosphate (R08575, EC 2.2.1.2). Catalysed by transaldolase: tal (G5B91_20635).
Step 3: Sedoheptulose 7-phosphate + D-Glyceraldehyde 3-phosphate <=> D-Ribose 5-phosphate + D-Xylulose 5-phosphate (R01641, EC 2.2.1.1). Catalysed by transketolase: tkt.
Step 4: D-Xylulose 5-phosphate <=> D-Ribulose 5-phosphate. D-Ribulose 5-phosphate <=> D-Xylulose 5-phosphate (R01529, EC 5.1.3.1). Catalysed by ribulose-phosphate 3-epimerase: rpe (G5B91_03110).
Step 5: D-Ribulose 5-phosphate <=> D-Ribose 5-phosphate. D-Ribose 5-phosphate <=> D-Ribulose 5-phosphate (R01056, EC 5.3.1.6). Catalysed by ribose 5-phosphate isomerase A: rpiA (G5B91_30795).

Reaction sequence 6:
Step 1: Nitrate <=> Nitrite. Nitrite + Acceptor + H2O <=> Nitrate + Reduced acceptor (R00798, EC 1.7.99.-). Catalysed by nitrate reductase / nitrite oxidoreductase, alpha subunit: G5B91_26080; nitrate reductase / nitrite oxidoreductase, beta subunit: narH (G5B91_26075); assimilatory nitrate reductase catalytic subunit: G5B91_11920; nitrate reductase gamma subunit: narI (G5B91_26065); nitrate reductase (cytochrome): napA (G5B91_10540).
- Alternative to step 1: Nitrate => Nitrite. 2 Ferrocytochrome + Nitrate <=> 2 Ferricytochrome + Nitrite + H2O (R03071, EC 1.9.6.1). Catalysed by nitrate reductase (cytochrome): napA.
Step 2: Nitrite <=> Nitric oxide. Nitric oxide + H2O + Ferricytochrome c <=> Nitrite + Ferrocytochrome c + H+ (R00783, EC 1.7.2.1). Catalysed by nitrite reductase (NO-forming): nirK (G5B91_31975). Alternatively: Nitric oxide + H2O + Oxidized azurin <=> Nitrite + Reduced azurin + H+ (R00785, EC 1.7.2.1). Catalysed by nitrite reductase (NO-forming): nirK.
Step 3: Nitric oxide <=> Nitrous oxide. 2 Nitric oxide + 2 Ferrocytochrome c + 2 H+ <=> Nitrous oxide + 2 Ferricytochrome c + H2O (R00294, EC 1.7.2.5). Catalysed by nitric oxide reductase subunit C: G5B91_32015; nitric oxide reductase subunit B: G5B91_32010.
Step 4: Nitrous oxide <=> Nitrogen. Nitrogen + 2 Ferricytochrome c + H2O <=> Nitrous oxide + 2 Ferrocytochrome c + 2 H+ (R02804, EC 1.7.2.4). Catalysed by nitrous-oxide reductase: G5B91_32045.

Reaction sequence 7:
Step 1: beta-D-Glucose 6-phosphate <=> D-Glucono-1,5-lactone 6-phosphate. beta-D-Glucose 6-phosphate + NADP+ <=> D-Glucono-1,5-lactone 6-phosphate + NADPH + H+ (R02736, EC 1.1.1.363, 1.1.1.49). Catalysed by glucose-6-phosphate 1-dehydrogenase: zwf (G5B91_22715), G5B91_31955.
Step 2: D-Glucono-1,5-lactone 6-phosphate <=> 6-Phospho-D-gluconate. D-Glucono-1,5-lactone 6-phosphate + H2O <=> 6-Phospho-D-gluconate (R02035, EC 3.1.1.31). Catalysed by 6-phosphogluconolactonase: pgl (G5B91_22710).
Step 3: 6-Phospho-D-gluconate <=> 2-Dehydro-3-deoxy-6-phospho-D-gluconate. 6-Phospho-D-gluconate <=> 2-Dehydro-3-deoxy-6-phospho-D-gluconate + H2O (R02036, EC 4.2.1.12). Catalysed by phosphogluconate dehydratase: edd (G5B91_10285).
Step 4: 2-Dehydro-3-deoxy-6-phospho-D-gluconate <=> D-Glyceraldehyde 3-phosphate + Pyruvate (R05605, EC 4.1.2.14). Catalysed by 2-dehydro-3-deoxyphosphogluconate aldolase / (4S)-4-hydroxy-2-oxoglutarate aldolase: G5B91_22570, G5B91_22705.

Reaction sequence 8:
Step 1: Sulfate <=> Adenylyl sulfate. ATP + Sulfate <=> Diphosphate + Adenylyl sulfate (R00529, EC 2.7.7.4). Catalysed by bifunctional enzyme CysN/CysC: cysN (G5B91_05940); sulfate adenylyltransferase subunit 2: cysD (G5B91_05935).
Step 2: Adenylyl sulfate <=> 3'-Phosphoadenylyl sulfate. ATP + Adenylyl sulfate <=> ADP + 3'-Phosphoadenylyl sulfate (R00509, EC 2.7.1.25). Catalysed by adenylylsulfate kinase: cysC (G5B91_23490); bifunctional enzyme CysN/CysC: cysN.
Step 3: 3'-Phosphoadenylyl sulfate <=> Sulfite. Thioredoxin + 3'-Phosphoadenylyl sulfate <=> Thioredoxin disulfide + Sulfite + Adenosine 3',5'-bisphosphate (R02021, EC 1.8.4.8). Catalysed by phosphoadenosine phosphosulfate reductase: G5B91_11795.
Step 4: Sulfite <=> Hydrogen sulfide. Hydrogen sulfide + 3 NADP+ + 3 H2O <=> Sulfite + 3 NADPH + 3 H+ (R00858, EC 1.8.1.2). Catalysed by sulfite reductase (NADPH) flavoprotein alpha-component: G5B91_05580; sulfite reductase (NADPH) hemoprotein beta-component: G5B91_03740, G5B91_12720.

Reaction sequence 9:
Step 1: Catechol <=> cis,cis-Muconate. Catechol + Oxygen <=> cis,cis-Muconate (R00817, EC 1.13.11.1). Catalysed by catechol 1,2-dioxygenase: catA (G5B91_12970), catA (G5B91_16885), G5B91_23055, catA (G5B91_33245).
Step 2: cis,cis-Muconate <=> (S)-5-Oxo-2,5-dihydrofuran-2-acetate (R06989, EC 5.5.1.1). Catalysed by muconate cycloisomerase: G5B91_12960.
Step 3: (S)-5-Oxo-2,5-dihydrofuran-2-acetate <=> 2-Oxo-2,3-dihydrofuran-5-acetate (R06990, EC 5.3.3.4). Catalysed by muconolactone D-isomerase: catC (G5B91_12965).
Step 4: 2-Oxo-2,3-dihydrofuran-5-acetate <=> 3-Oxoadipate. 2-Oxo-2,3-dihydrofuran-5-acetate + H2O <=> 3-Oxoadipate (R02991, EC 3.1.1.24). Catalysed by 3-oxoadipate enol-lactonase: pcaD (G5B91_02785), pcaD (G5B91_06995), pcaD (G5B91_12995), G5B91_22690.

Reaction sequence 10:
Step 1: Ectoine <=> N(alpha)-Acetyl-L-2,4-diaminobutyrate. Ectoine + H2O <=> N(alpha)-Acetyl-L-2,4-diaminobutyrate (R09800, EC 3.5.4.44). Catalysed by ectoine hydrolase: doeA (G5B91_00105).
Step 2: N(alpha)-Acetyl-L-2,4-diaminobutyrate <=> L-2,4-Diaminobutanoate. N(alpha)-Acetyl-L-2,4-diaminobutyrate + H2O <=> L-2,4-Diaminobutanoate + Acetate (R09801, EC 3.5.1.125). Catalysed by N2-acetyl-L-2,4-diaminobutanoate deacetylase: doeB (G5B91_00110).
Step 3: L-2,4-Diaminobutanoate <=> L-Aspartate 4-semialdehyde. L-Glutamate + L-Aspartate 4-semialdehyde <=> 2-Oxoglutarate + L-2,4-Diaminobutanoate (R06977, EC 2.6.1.76). Catalysed by L-2,4-diaminobutyrate transaminase: G5B91_00130.
Step 4: L-Aspartate 4-semialdehyde <=> L-Aspartate. L-Aspartate 4-semialdehyde + NAD+ + H2O <=> L-Aspartate + NADH + H+ (R09805, EC 1.2.1.-). Catalysed by aspartate-semialdehyde dehydrogenase: G5B91_00125.

Reaction sequence 11:
Step 1: Nitrate <=> Nitrite. Reaction R00798 (G5B91_26080, narH, G5B91_11920, narI, napA), as in step 1 of reaction sequence 6.
Step 2: Nitrite <=> Ammonia. Ammonia + 3 NAD+ + 2 H2O <=> Nitrite + 3 NADH + 3 H+ (R00787, EC 1.7.1.4). Catalysed by nitrite reductase [NAD(P)H] small subunit: nirD (G5B91_11925); nitrite reductase [NAD(P)H] large subunit: G5B91_11930. Alternatively: Ammonia + 3 NADP+ + 2 H2O <=> Nitrite + 3 NADPH + 3 H+ (R00789, EC 1.7.1.4). Catalysed by nitrite reductase [NAD(P)H] small subunit: nirD; nitrite reductase [NAD(P)H] large subunit: G5B91_11930.

Reaction sequence 12:
Step 1: Acetyl-CoA <=> Acetyl phosphate. Acetyl-CoA + Orthophosphate <=> CoA + Acetyl phosphate (R00230, EC 2.3.1.8). Catalysed by phosphate acetyltransferase: pta (G5B91_26560).
Step 2: Acetyl phosphate <=> Acetate. ATP + Acetate <=> ADP + Acetyl phosphate (R00315, EC 2.7.2.1). Catalysed by acetate kinase: G5B91_26555.

Reaction sequence 13 (genes listed for only part of it):
Step 1: CO2 + D-Ribulose 1,5-bisphosphate <=> 3-Phospho-D-glycerate. Reaction R00024. No gene is listed for this step.
Step 2: 3-Phospho-D-glycerate <=> 3-Phospho-D-glyceroyl phosphate. ATP + 3-Phospho-D-glycerate <=> ADP + 3-Phospho-D-glyceroyl phosphate (R01512, EC 2.7.2.3). Catalysed by phosphoglycerate kinase: G5B91_29955.
Step 3: 3-Phospho-D-glyceroyl phosphate <=> D-Glyceraldehyde 3-phosphate. D-Glyceraldehyde 3-phosphate + Orthophosphate + NAD+ <=> 3-Phospho-D-glyceroyl phosphate + NADH + H+ (R01061, EC 1.2.1.12). Catalysed by glyceraldehyde 3-phosphate dehydrogenase (phosphorylating): gap (G5B91_10280), G5B91_21955.
Step 4: D-Glyceraldehyde 3-phosphate <=> Glycerone phosphate (R01015, EC 5.3.1.1). Catalysed by triosephosphate isomerase (TIM): G5B91_28150.
Step 5: D-Glyceraldehyde 3-phosphate + Glycerone phosphate <=> D-Fructose 1,6-bisphosphate. D-Fructose 1,6-bisphosphate <=> Glycerone phosphate + D-Glyceraldehyde 3-phosphate (R01068, EC 4.1.2.13). Catalysed by fructose-bisphosphate aldolase, class II: fba (G5B91_29940).
Step 6: D-Fructose 1,6-bisphosphate <=> D-Fructose 6-phosphate. D-Fructose 1,6-bisphosphate + H2O <=> D-Fructose 6-phosphate + Orthophosphate (R00762, EC 3.1.3.11). Catalysed by fructose-1,6-bisphosphatase I: G5B91_30230.
Step 7: D-Fructose 6-phosphate + D-Glyceraldehyde 3-phosphate <=> D-Erythrose 4-phosphate + D-Xylulose 5-phosphate. Reaction R01067 (tkt), as in step 1 of reaction sequence 5.
Step 8: D-Erythrose 4-phosphate + Glycerone phosphate <=> Sedoheptulose 1,7-bisphosphate. Sedoheptulose 1,7-bisphosphate <=> Glycerone phosphate + D-Erythrose 4-phosphate (R01829, EC 4.1.2.13). Catalysed by fructose-bisphosphate aldolase, class II: fba.
Step 9: From the product of step 7: D-Erythrose 4-phosphate + D-Fructose 6-phosphate <=> Sedoheptulose 7-phosphate + D-Glyceraldehyde 3-phosphate. Reaction R08575 (tal), as in step 2 of reaction sequence 5.
Step 10: From the product of step 8: Sedoheptulose 1,7-bisphosphate <=> Sedoheptulose 7-phosphate. Reaction R01845. No gene is listed for this step.
Step 11: Sedoheptulose 7-phosphate + D-Glyceraldehyde 3-phosphate <=> D-Ribose 5-phosphate + D-Xylulose 5-phosphate. Reaction R01641 (tkt), as in step 3 of reaction sequence 5.
Step 12: D-Ribose 5-phosphate <=> D-Ribulose 5-phosphate. Reaction R01056 (rpiA), as in step 5 of reaction sequence 5.
Step 13: From the product of step 11: D-Xylulose 5-phosphate <=> D-Ribulose 5-phosphate. Reaction R01529 (rpe), as in step 4 of reaction sequence 5.
Step 14: D-Ribulose 5-phosphate <=> D-Ribulose 1,5-bisphosphate. Reaction R01523. No gene is listed for this step.

Reaction sequence 14 (genes listed for only part of it):
Step 1: beta-D-Glucose 6-phosphate <=> D-Glucono-1,5-lactone 6-phosphate. Reaction R02736 (zwf, G5B91_31955), as in step 1 of reaction sequence 7. Alternatively: beta-D-Glucose 6-phosphate + NAD+ <=> D-Glucono-1,5-lactone 6-phosphate + NADH + H+ (R10907, EC 1.1.1.363). Catalysed by glucose-6-phosphate 1-dehydrogenase: zwf, G5B91_31955.
Step 2: D-Glucono-1,5-lactone 6-phosphate <=> 6-Phospho-D-gluconate. Reaction R02035 (pgl), as in step 2 of reaction sequence 7.
Step 3: 6-Phospho-D-gluconate <=> D-Ribulose 5-phosphate. Reaction R01528 or R10221. No gene is listed for this step.
Step 4: D-Ribulose 5-phosphate <=> D-Xylulose 5-phosphate. Reaction R01529 (rpe), as in step 4 of reaction sequence 5.
Step 5: From the product of step 3: D-Ribulose 5-phosphate <=> D-Ribose 5-phosphate. Reaction R01056 (rpiA), as in step 5 of reaction sequence 5.
Step 6: D-Ribose 5-phosphate + D-Xylulose 5-phosphate <=> Sedoheptulose 7-phosphate + D-Glyceraldehyde 3-phosphate. Reaction R01641 (tkt), as in step 3 of reaction sequence 5.
Step 7: Sedoheptulose 7-phosphate + D-Glyceraldehyde 3-phosphate <=> D-Erythrose 4-phosphate + D-Fructose 6-phosphate. Reaction R08575 (tal), as in step 2 of reaction sequence 5.
Step 8: D-Erythrose 4-phosphate + D-Xylulose 5-phosphate <=> D-Fructose 6-phosphate + D-Glyceraldehyde 3-phosphate. Reaction R01067 (tkt), as in step 1 of reaction sequence 5.
Step 9: D-Fructose 6-phosphate <=> alpha-D-Glucose 6-phosphate. alpha-D-Glucose 6-phosphate <=> D-Fructose 6-phosphate (R13199, EC 5.3.1.9). Catalysed by glucose-6-phosphate isomerase: pgi (G5B91_28040).
Step 10: alpha-D-Glucose 6-phosphate <=> beta-D-Glucose 6-phosphate (R02739, EC 5.1.3.15, 5.3.1.9). Catalysed by glucose-6-phosphate 1-epimerase: G5B91_31690; glucose-6-phosphate isomerase: pgi.

Reaction sequence 15 (genes listed for only part of it):
Step 1: Acetyl-CoA <=> Pyruvate. Reaction R01196 or R10866. No gene is listed for this step.
Step 2: Pyruvate <=> Phosphoenolpyruvate. ATP + Pyruvate + H2O <=> AMP + Phosphoenolpyruvate + Orthophosphate (R00199, EC 2.7.9.2). Catalysed by pyruvate, water dikinase: ppsA (G5B91_11875).
Step 3: Phosphoenolpyruvate <=> Oxaloacetate. Orthophosphate + Oxaloacetate <=> H2O + Phosphoenolpyruvate + CO2 (R00345, EC 4.1.1.31). Catalysed by phosphoenolpyruvate carboxylase: ppc (G5B91_09075).
- Alternative to steps 2-3: Pyruvate <=> Oxaloacetate. ATP + Pyruvate + HCO3- <=> ADP + Orthophosphate + Oxaloacetate (R00344, EC 6.4.1.1). Catalysed by pyruvate carboxylase subunit A: G5B91_31935; pyruvate carboxylase subunit B: oadA (G5B91_31930).
Step 4: Oxaloacetate <=> (S)-Malate. Reaction R00342. No gene is listed for this step.
Step 5: (S)-Malate <=> Fumarate. Reaction R01082 (G5B91_26870, G5B91_05800, G5B91_09920), as in step 7 of reaction sequence 4.
Step 6: Fumarate <=> Succinate. Reaction R02164 (G5B91_13500, G5B91_13505, sdhC, sdhD), as in step 6 of reaction sequence 4.
Step 7: Succinate <=> Succinyl-CoA. ATP + Succinate + CoA <=> ADP + Orthophosphate + Succinyl-CoA (R00405, EC 6.2.1.5). Catalysed by succinyl-CoA synthetase alpha subunit: sucD (G5B91_13530), sucD (G5B91_34345); succinyl-CoA synthetase beta subunit: sucC (G5B91_13525).
Step 8: Succinyl-CoA <=> 2-Oxoglutarate. Reaction R01197. No gene is listed for this step.
Step 9: 2-Oxoglutarate <=> Isocitrate. Isocitrate + NADP+ <=> 2-Oxoglutarate + CO2 + NADPH + H+ (R00267, EC 1.1.1.42). Catalysed by isocitrate dehydrogenase: icd (G5B91_18275), G5B91_18280.
Step 10: Isocitrate <=> cis-Aconitate. Isocitrate <=> cis-Aconitate + H2O (R01900, EC 4.2.1.3). Catalysed by aconitate hydratase: acnA; aconitate hydratase 2 / 2-methylisocitrate dehydratase: acnB.
Step 11: cis-Aconitate <=> Citrate. Citrate <=> cis-Aconitate + H2O (R01325, EC 4.2.1.3). Catalysed by aconitate hydratase: acnA; aconitate hydratase 2 / 2-methylisocitrate dehydratase: acnB.
Step 12: Citrate <=> (3S)-Citryl-CoA. Reaction R01322. No gene is listed for this step.
Step 13: (3S)-Citryl-CoA <=> Oxaloacetate + Acetyl-CoA. Reaction R00354. No gene is listed for this step.

Reaction sequence 16:
Step 1: Phenylacetic acid <=> Phenylacetyl-CoA. ATP + Phenylacetic acid + CoA <=> AMP + Diphosphate + Phenylacetyl-CoA (R02539, EC 6.2.1.30). Catalysed by phenylacetate-CoA ligase: paaF (G5B91_17210).
Step 2: Phenylacetyl-CoA <=> 2-(1,2-Epoxy-1,2-dihydrophenyl)acetyl-CoA. Phenylacetyl-CoA + Oxygen + NADPH + H+ <=> 2-(1,2-Epoxy-1,2-dihydrophenyl)acetyl-CoA + H2O + NADP+ (R09838, EC 1.14.13.149). Catalysed by ring-1,2-phenylacetyl-CoA epoxidase subunit PaaA: paaA (G5B91_17220); ring-1,2-phenylacetyl-CoA epoxidase subunit PaaB: paaB (G5B91_17225); ring-1,2-phenylacetyl-CoA epoxidase subunit PaaC: paaC (G5B91_17230); ring-1,2-phenylacetyl-CoA epoxidase subunit PaaD: paaJ (G5B91_17235); ring-1,2-phenylacetyl-CoA epoxidase subunit PaaE: paaK (G5B91_17240).
Step 3: 2-(1,2-Epoxy-1,2-dihydrophenyl)acetyl-CoA <=> 2-Oxepin-2(3H)-ylideneacetyl-CoA (R09837, EC 5.3.3.18). Catalysed by 2-(1,2-epoxy-1,2-dihydrophenyl)acetyl-CoA isomerase: G5B91_17190, G5B91_32220.
Step 4: 2-Oxepin-2(3H)-ylideneacetyl-CoA <=> 3-Oxo-5,6-dehydrosuberyl-CoA semialdehyde. 2-Oxepin-2(3H)-ylideneacetyl-CoA + H2O <=> 3-Oxo-5,6-dehydrosuberyl-CoA semialdehyde (R09836, EC 3.3.2.12). Catalysed by oxepin-CoA hydrolase / 3-oxo-5,6-dehydrosuberyl-CoA semialdehyde dehydrogenase: paaZ (G5B91_17245).
Step 5: 3-Oxo-5,6-dehydrosuberyl-CoA semialdehyde <=> 3-Oxo-5,6-dehydrosuberyl-CoA. 3-Oxo-5,6-dehydrosuberyl-CoA semialdehyde + NADP+ + H2O <=> 3-Oxo-5,6-dehydrosuberyl-CoA + NADPH + H+ (R09820, EC 1.2.1.91). Catalysed by oxepin-CoA hydrolase / 3-oxo-5,6-dehydrosuberyl-CoA semialdehyde dehydrogenase: paaZ.
Step 6: 3-Oxo-5,6-dehydrosuberyl-CoA <=> 5-Carboxy-2-pentenoyl-CoA. 3-Oxo-5,6-dehydrosuberyl-CoA + CoA <=> 5-Carboxy-2-pentenoyl-CoA + Acetyl-CoA (R09839, EC 2.3.1.223). Catalysed by 2-(1,2-epoxy-1,2-dihydrophenyl)acetyl-CoA isomerase: G5B91_17190, G5B91_32220.
Step 7: 5-Carboxy-2-pentenoyl-CoA <=> (3S)-3-Hydroxyadipyl-CoA. 5-Carboxy-2-pentenoyl-CoA + H2O <=> (3S)-3-Hydroxyadipyl-CoA (R06942, EC 4.2.1.17). Catalysed by enoyl-CoA hydratase: G5B91_15675, G5B91_17185; 3-hydroxyacyl-CoA dehydrogenase / enoyl-CoA hydratase / 3-hydroxybutyryl-CoA epimerase: G5B91_11705; 3-hydroxyacyl-CoA dehydrogenase / enoyl-CoA hydratase / 3-hydroxybutyryl-CoA epimerase / enoyl-CoA isomerase: fadB.
Step 8: (3S)-3-Hydroxyadipyl-CoA <=> 3-Oxoadipyl-CoA. (3S)-3-Hydroxyadipyl-CoA + NAD+ <=> 3-Oxoadipyl-CoA + NADH + H+ (R06941, EC 1.1.1.157, 1.1.1.35). Catalysed by 3-hydroxybutyryl-CoA dehydrogenase: G5B91_00340, G5B91_15680, paaC (G5B91_17195); 3-hydroxyacyl-CoA dehydrogenase / enoyl-CoA hydratase / 3-hydroxybutyryl-CoA epimerase: G5B91_11705; 3-hydroxyacyl-CoA dehydrogenase / enoyl-CoA hydratase / 3-hydroxybutyryl-CoA epimerase / enoyl-CoA isomerase: fadB.
Step 9: 3-Oxoadipyl-CoA <=> Succinyl-CoA. Succinyl-CoA + Acetyl-CoA <=> CoA + 3-Oxoadipyl-CoA (R00829, EC 2.3.1.16, 2.3.1.174). Catalysed by acetyl-CoA acyltransferase: G5B91_06910, G5B91_27325, G5B91_09780, fadA; 3-oxoadipyl-CoA thiolase: pcaF (G5B91_06985), pcaF (G5B91_12985), pcaF (G5B91_17205).

Reaction sequence 17 (genes listed for only part of it):
Step 1: S,S-Dimethyl-beta-propiothetin <=> 3-(Methylthio)propanoate. Reaction R10333. No gene is listed for this step.
Step 2: 3-(Methylthio)propanoate <=> 3-(Methylthio)propanoyl-CoA. ATP + 3-(Methylthio)propanoate + CoA <=> AMP + Diphosphate + 3-(Methylthio)propanoyl-CoA (R10820, EC 6.2.1.44). Catalysed by 3-(methylthio)propionyl---CoA ligase: G5B91_19685.

Name of this pathway: Microbial metabolism in diverse environments - Pseudomonas nitroreducens
KEGG pathway pnt01120
Class: Pathway map
